Pathway: Biosynthesis of secondary metabolites - Cydia strobilella (spruce-seed moth) (part 1 of 2)
KEGG pathway cstb01110
Organism: Cydia strobilella (spruce-seed moth) (Eukaryotes > Animals > Insects > Lepidoptera)
The steps and any description are KEGG's general ones. This genome's genes are matched to them by orthology.
Class: Pathway map

## Heme biosynthesis, animals and fungi, glycine => heme (module M00868, complete in this genome)
Step 1: Glycine <=> 5-Aminolevulinate. Succinyl-CoA + Glycine <=> 5-Aminolevulinate + CoA + CO2 (R00830, EC 2.3.1.37). Catalysed by 5-aminolevulinate synthase: Alas (134743701).
Step 2: 5-Aminolevulinate <=> Porphobilinogen. 2 5-Aminolevulinate <=> Porphobilinogen + 2 H2O (R00036, EC 4.2.1.24). Catalysed by porphobilinogen synthase: 134755180.
Step 3: Porphobilinogen <=> Hydroxymethylbilane. 4 Porphobilinogen + H2O <=> Hydroxymethylbilane + 4 Ammonia (R00084, EC 2.5.1.61). Catalysed by hydroxymethylbilane synthase: l(3)02640 (134751888).
Step 4: Hydroxymethylbilane <=> Uroporphyrinogen III. Hydroxymethylbilane <=> Uroporphyrinogen III + H2O (R03165, EC 4.2.1.75). Catalysed by uroporphyrinogen-III synthase: Uros1 (134749714).
Step 5: Uroporphyrinogen III <=> Coproporphyrinogen III. Uroporphyrinogen III <=> Coproporphyrinogen III + 4 CO2 (R03197, EC 4.1.1.37). Catalysed by uroporphyrinogen decarboxylase: Urod (134741401).
Step 6: Coproporphyrinogen III <=> Protoporphyrinogen IX. Coproporphyrinogen III + Oxygen <=> Protoporphyrinogen IX + 2 CO2 + 2 H2O (R03220, EC 1.3.3.3). Catalysed by coproporphyrinogen III oxidase: Coprox (134744832).
Step 7: Protoporphyrinogen IX <=> Protoporphyrin. Protoporphyrinogen IX + 3 Oxygen <=> Protoporphyrin + 3 Hydrogen peroxide (R03222, EC 1.3.3.4). Catalysed by protoporphyrinogen/coproporphyrinogen III oxidase: Ppox (134743443).
Step 8: Protoporphyrin <=> Heme. Protoporphyrin + Fe2+ <=> Heme + 2 H+ (R00310, EC 4.98.1.1). Catalysed by protoporphyrin/coproporphyrin ferrochelatase: FeCH (134753222).

## C5 isoprenoid biosynthesis, mevalonate pathway (module M00095, complete in this genome)
Step 1: Acetyl-CoA <=> Acetoacetyl-CoA. 2 Acetyl-CoA <=> CoA + Acetoacetyl-CoA (R00238, EC 2.3.1.16, 2.3.1.9). Catalysed by acetyl-CoA C-acetyltransferase: Acat1 (134744601); acetyl-CoA acyltransferase 2: 134749284, 134749315, yip2 (134749583); acetyl-CoA acyltransferase: Mtpbeta (134751199).
Step 2: Acetoacetyl-CoA + Acetyl-CoA <=> (S)-3-Hydroxy-3-methylglutaryl-CoA. (S)-3-Hydroxy-3-methylglutaryl-CoA + CoA <=> Acetyl-CoA + H2O + Acetoacetyl-CoA (R01978, EC 2.3.3.10). Catalysed by hydroxymethylglutaryl-CoA synthase: Hmg-s (134749217).
Step 3: (S)-3-Hydroxy-3-methylglutaryl-CoA <=> (R)-Mevalonate. (R)-Mevalonate + CoA + 2 NADP+ <=> (S)-3-Hydroxy-3-methylglutaryl-CoA + 2 NADPH + 2 H+ (R02082, EC 1.1.1.34). Catalysed by hydroxymethylglutaryl-CoA reductase (NADPH): Hmgcr (134752753).
Step 4: (R)-Mevalonate <=> (R)-5-Phosphomevalonate. ATP + (R)-Mevalonate <=> ADP + (R)-5-Phosphomevalonate (R02245, EC 2.7.1.36). Catalysed by mevalonate kinase: Mk (134749937).
Step 5: (R)-5-Phosphomevalonate <=> (R)-5-Diphosphomevalonate. ATP + (R)-5-Phosphomevalonate <=> ADP + (R)-5-Diphosphomevalonate (R03245, EC 2.7.4.2). Catalysed by phosphomevalonate kinase: Mpk (134748868).
Step 6: (R)-5-Diphosphomevalonate <=> Isopentenyl diphosphate. ATP + (R)-5-Diphosphomevalonate <=> ADP + Orthophosphate + Isopentenyl diphosphate + CO2 (R01121, EC 4.1.1.33). Catalysed by diphosphomevalonate decarboxylase: Mvd (134746735).
Step 7: Isopentenyl diphosphate <=> Dimethylallyl diphosphate (R01123, EC 5.3.3.2). Catalysed by isopentenyl-diphosphate Delta-isomerase: Idi (134748453).

## C10-C20 isoprenoid biosynthesis, non-plant eukaryotes (module M00367, complete in this genome)
Step 1: Dimethylallyl diphosphate + Isopentenyl diphosphate <=> Geranyl diphosphate. Dimethylallyl diphosphate + Isopentenyl diphosphate <=> Diphosphate + Geranyl diphosphate (R01658, EC 2.5.1.1). Catalysed by farnesyl diphosphate synthase: 134749302, Fps (134749388); geranylgeranyl diphosphate synthase, type III: qm (134743521).
Step 2: Geranyl diphosphate + Isopentenyl diphosphate <=> trans,trans-Farnesyl diphosphate. Geranyl diphosphate + Isopentenyl diphosphate <=> Diphosphate + trans,trans-Farnesyl diphosphate (R02003, EC 2.5.1.10). Catalysed by farnesyl diphosphate synthase: 134749302, Fps; geranylgeranyl diphosphate synthase, type III: qm.
Step 3: trans,trans-Farnesyl diphosphate + Isopentenyl diphosphate <=> Geranylgeranyl diphosphate. trans,trans-Farnesyl diphosphate + Isopentenyl diphosphate <=> Diphosphate + Geranylgeranyl diphosphate (R02061, EC 2.5.1.29). Catalysed by geranylgeranyl diphosphate synthase, type III: qm.

## Photorespiration (module M00532, partly present)
Step 1: D-Ribulose 1,5-bisphosphate <=> 2-Phosphoglycolate + 3-Phospho-D-glycerate. Reaction R03140. No gene is listed for this step.
Step 2: 2-Phosphoglycolate <=> Glycolate. 2-Phosphoglycolate + H2O <=> Glycolate + Orthophosphate (R01334, EC 3.1.3.18). Catalysed by phosphoglycolate phosphatase: 134745155.
Step 3: Glycolate + Oxygen <=> Glyoxylate + Hydrogen peroxide (R00475, EC 1.1.3.15). Catalysed by (S)-2-hydroxy-acid oxidase: Hao (134754900).
Step 4: Hydrogen peroxide <=> Oxygen. 2 Hydrogen peroxide <=> Oxygen + 2 H2O (R00009, EC 1.11.1.6). Catalysed by catalase: 134742754, 134742833, 134744885, 134751235, Cat (134754030).
Step 5: From the product of step 3: Glyoxylate + L-Glutamate <=> 2-Oxoglutarate + Glycine. Glycine + 2-Oxoglutarate <=> Glyoxylate + L-Glutamate (R00372, EC 2.6.1.44). Catalysed by alanine-glyoxylate transaminase / (R)-3-amino-2-methylpropionate-pyruvate transaminase: 134745659; alanine-glyoxylate transaminase / serine-glyoxylate transaminase / serine-pyruvate transaminase: Agxt (134746089), 134751269.
- Alternative to step 5: Glyoxylate => Glycine. L-Alanine + Glyoxylate <=> Pyruvate + Glycine (R00369, EC 2.6.1.44). Catalysed by alanine-glyoxylate transaminase / (R)-3-amino-2-methylpropionate-pyruvate transaminase: 134745659; alanine-glyoxylate transaminase / serine-glyoxylate transaminase / serine-pyruvate transaminase: Agxt, 134751269.
Step 6: Glycine <=> L-Serine. 5,10-Methylenetetrahydrofolate + Glycine + H2O <=> Tetrahydrofolate + L-Serine (R00945, EC 2.1.2.1). Catalysed by glycine hydroxymethyltransferase: Shmt (134744427).
Step 7: L-Serine + Glyoxylate <=> Hydroxypyruvate + Glycine (R00588, EC 2.6.1.45). Catalysed by alanine-glyoxylate transaminase / serine-glyoxylate transaminase / serine-pyruvate transaminase: Agxt, 134751269.
Step 8: Hydroxypyruvate <=> D-Glycerate. D-Glycerate + NAD+ <=> Hydroxypyruvate + NADH + H+ (R01388, EC 1.1.1.81). Catalysed by glyoxylate/hydroxypyruvate reductase: 134746440, 134746493, 134746958. Alternatively: D-Glycerate + NADP+ <=> Hydroxypyruvate + NADPH + H+ (R01392, EC 1.1.1.79, 1.1.1.81). Catalysed by glyoxylate/hydroxypyruvate reductase: 134746440, 134746493, 134746958.
Step 9: D-Glycerate <=> 3-Phospho-D-glycerate. Reaction R01514. No gene is listed for this step.
Step 10: From the product of step 7: Glycine <=> Ammonia. Glycine + Tetrahydrofolate + NAD+ <=> 5,10-Methylenetetrahydrofolate + Ammonia + CO2 + NADH + H+ (R01221, EC 1.4.1.27). Catalysed by glycine cleavage system P protein (glycine dehydrogenase): 134742997; dihydrolipoyl dehydrogenase: DLDH (134743092); glycine cleavage system T protein (aminomethyltransferase): 134756024; glycine cleavage system H protein: ppl (134745321).

## Ornithine-ammonia cycle (module M00978, partly present)
Step 1: Ammonia <=> L-Glutamine. ATP + L-Glutamate + Ammonia <=> ADP + Orthophosphate + L-Glutamine (R00253, EC 6.3.1.2). Catalysed by glutamine synthetase: 134741968, 134742525, 134742985, 134743104, 134754359.
Step 2: L-Glutamine <=> Carbamoyl phosphate. 2 ATP + L-Glutamine + HCO3- + H2O <=> 2 ADP + Orthophosphate + L-Glutamate + Carbamoyl phosphate (R00575, EC 6.3.5.5). Catalysed by carbamoyl-phosphate synthase / aspartate carbamoyltransferase / dihydroorotase: rudimentary (134742103).
Step 3: Carbamoyl phosphate <=> L-Citrulline. Carbamoyl phosphate + L-Ornithine <=> Orthophosphate + L-Citrulline (R01398, EC 2.1.3.3). Catalysed by ornithine carbamoyltransferase: 134750651.
Step 4: L-Citrulline <=> N-(L-Arginino)succinate. ATP + L-Citrulline + L-Aspartate <=> AMP + Diphosphate + N-(L-Arginino)succinate (R01954, EC 6.3.4.5). Catalysed by argininosuccinate synthase: Ass (134753927).
Step 5: N-(L-Arginino)succinate <=> L-Arginine. N-(L-Arginino)succinate <=> Fumarate + L-Arginine (R01086, EC 4.3.2.1). Catalysed by argininosuccinate lyase: Argl (134742137).
Step 6: L-Arginine <=> CO2 + Ammonia. Reaction R13308. No gene is listed for this step.

## Glyoxylate cycle (module M00012, partly present)
Step 1: Acetyl-CoA + Oxaloacetate <=> Citrate. Citrate + CoA <=> Acetyl-CoA + H2O + Oxaloacetate (R00351, EC 2.3.3.1). Catalysed by citrate synthase: kdn (134754327).
Step 2: Citrate <=> cis-Aconitate. Citrate <=> cis-Aconitate + H2O (R01325, EC 4.2.1.3). Catalysed by aconitate hydratase: mAcon1 (134744425), 134753146.
Step 3: cis-Aconitate <=> Isocitrate. Isocitrate <=> cis-Aconitate + H2O (R01900, EC 4.2.1.3). Catalysed by aconitate hydratase: mAcon1, 134753146.
Step 4: Isocitrate <=> Glyoxylate. Reaction R00479. No gene is listed for this step.
Step 5: Acetyl-CoA + Glyoxylate => (S)-Malate. Reaction R00472 or R00473 then R10612. No gene is listed for this step.
Step 6: (S)-Malate <=> Oxaloacetate. (S)-Malate + NAD+ <=> Oxaloacetate + NADH + H+ (R00342, EC 1.1.1.37). Catalysed by malate dehydrogenase: Mdh1 (134741713); malate dehydrogenase: 134741891, 134741892, 134745835, 134746537, Mdh2 (134749968).

## Further reactions
- Delta7-Avenasterol <=> 5-Dehydroavenasterol. Delta7-Avenasterol + 2 Ferrocytochrome b5 + Oxygen + 2 H+ <=> 5-Dehydroavenasterol + 2 Ferricytochrome b5 + 2 H2O (R07486, EC 1.14.19.20). Catalysed by Delta7-sterol 5-desaturase: 134743408.
- Isofucosterol <=> beta-Sitosterol. Isofucosterol + NADPH + H+ <=> beta-Sitosterol + NADP+ (R07488, EC 1.3.1.-). Catalysed by Delta24-sterol reductase: 134749338, 134751488.
- Episterol <=> 5-Dehydroepisterol. Episterol + 2 Ferrocytochrome b5 + Oxygen + 2 H+ <=> 5-Dehydroepisterol + 2 Ferricytochrome b5 + 2 H2O (R07491, EC 1.14.19.20). Catalysed by Delta7-sterol 5-desaturase: 134743408.
- 24-Methylenecholesterol <=> Campesterol. 24-Methylenecholesterol + NADPH + H+ <=> Campesterol + NADP+ (R07493, EC 1.3.1.-). Catalysed by Delta24-sterol reductase: 134749338, 134751488.
- 4,4-Dimethyl-5alpha-cholesta-8,14,24-trien-3beta-ol <=> 14-Demethyllanosterol. 14-Demethyllanosterol + NADP+ <=> 4,4-Dimethyl-5alpha-cholesta-8,14,24-trien-3beta-ol + NADPH + H+ (R05639, EC 1.3.1.70). Catalysed by Delta14-sterol reductase (lamin-B receptor): LBR (134744566).
- OPC8-CoA <=> trans-2-Enoyl-OPC8-CoA. OPC8-CoA + FAD <=> trans-2-Enoyl-OPC8-CoA + FADH2 (R07888, EC 1.3.3.6). Catalysed by acyl-CoA oxidase: Acox3 (134741919), 134741925, 134756073, 134756074, ACOX1 (134756085), 134756086.
- OPC6-CoA <=> trans-2-Enoyl-OPC6-CoA. OPC6-CoA + FAD <=> trans-2-Enoyl-OPC6-CoA + FADH2 (R07892, EC 1.3.3.6). Catalysed by acyl-CoA oxidase: Acox3, 134741925, 134756073, 134756074, ACOX1, 134756086.
- OPC4-CoA <=> trans-2-Enoyl-OPC4-CoA. OPC4-CoA + FAD <=> trans-2-Enoyl-OPC4-CoA + FADH2 (R07896, EC 1.3.3.6). Catalysed by acyl-CoA oxidase: Acox3, 134741925, 134756073, 134756074, ACOX1, 134756086.
- 4-Coumarate <=> p-Coumaroyl-CoA. ATP + 4-Coumarate + CoA <=> AMP + Diphosphate + p-Coumaroyl-CoA (R01616, EC 6.2.1.12). Catalysed by 4-coumarate--CoA ligase: 134743349, 134747764, 134747765, 134747766, 134747767, 134747768, 134747980, 134748293, 134748562, 134749868, 134749994, 134750018, 134750030, 134750120, 134750121, 134750190, 134750319, 134750362, 134750364, 134750939, 134751275, 134752506, 134752507, 134752822, 134752923, 134755164, 134755815.
- 3-Methyl-2-oxobutanoic acid <=> L-Valine. L-Valine + 2-Oxoglutarate <=> 3-Methyl-2-oxobutanoic acid + L-Glutamate (R01214, EC 2.6.1.42). Catalysed by branched-chain amino acid aminotransferase: Bcat (134741523).
- (S)-3-Methyl-2-oxopentanoic acid <=> L-Isoleucine. L-Isoleucine + 2-Oxoglutarate <=> (S)-3-Methyl-2-oxopentanoic acid + L-Glutamate (R02199, EC 2.6.1.42). Catalysed by branched-chain amino acid aminotransferase: Bcat.
- L-Glutamate <=> L-Glutamyl-tRNA(Glu). tRNA(Glu) + L-Glutamate + ATP <=> L-Glutamyl-tRNA(Glu) + Diphosphate + AMP (R05578, EC 6.1.1.17). Catalysed by glutamyl-tRNA synthetase: GluRS-m (134754306); bifunctional glutamyl/prolyl-tRNA synthetase: GluProRS (134748337).
- Riboflavin <=> FMN. ATP + Riboflavin <=> ADP + FMN (R00549, EC 2.7.1.26). Catalysed by riboflavin kinase: Rfk (134756172).
- FMN <=> FAD. ATP + FMN <=> Diphosphate + FAD (R00161, EC 2.7.7.2). Catalysed by FAD synthetase: 134743269.
- 4-Hydroxybenzoate + all-trans-Polyprenyl diphosphate <=> 4-Hydroxy-3-polyprenylbenzoate. all-trans-Polyprenyl diphosphate + 4-Hydroxybenzoate <=> 4-Hydroxy-3-polyprenylbenzoate + Diphosphate (R05000, EC 2.5.1.39). Catalysed by 4-hydroxybenzoate polyprenyltransferase: Coq2 (134753211).
- 2-Methoxy-6-all-trans-polyprenyl-1,4-benzoquinol <=> 5-Methoxy-2-methyl-3-(all-trans-polyprenyl)benzene-1,4-diol. S-Adenosyl-L-methionine + 2-Methoxy-6-all-trans-polyprenyl-1,4-benzoquinol <=> S-Adenosyl-L-homocysteine + 5-Methoxy-2-methyl-3-(all-trans-polyprenyl)benzene-1,4-diol (R09737, EC 2.1.1.201). Catalysed by 2-methoxy-6-polyprenyl-1,4-benzoquinol methylase: Coq5 (134749945).
- D-Fructose 6-phosphate <=> D-Mannose 6-phosphate. D-Mannose 6-phosphate <=> D-Fructose 6-phosphate (R00772, EC 5.3.1.8). Catalysed by mannose-6-phosphate isomerase: Mpi (134751087).
- D-Mannose 6-phosphate <=> D-Mannose 1-phosphate (R01818, EC 5.4.2.8). Catalysed by phosphomannomutase: Pmm2 (134744012).
- D-Mannose 1-phosphate <=> GDP-mannose. GTP + D-Mannose 1-phosphate <=> Diphosphate + GDP-mannose (R00885, EC 2.7.7.13). Catalysed by mannose-1-phosphate guanylyltransferase: Gmppa (134750942), Gmppb (134755817).
- L-Methionine <=> S-Adenosyl-L-methionine. Orthophosphate + Diphosphate + S-Adenosyl-L-methionine <=> ATP + L-Methionine + H2O (R00177, EC 2.5.1.6). Catalysed by S-adenosylmethionine synthetase: Sam-S (134743577).
- L-Tryptophan <=> Tryptamine. L-Tryptophan <=> Tryptamine + CO2 (R00685, EC 4.1.1.105, 4.1.1.28). Catalysed by aromatic-L-amino-acid/L-tryptophan decarboxylase: amd (134741060), 134741062.
- Amylose <=> Starch (R02110, EC 2.4.1.18). Catalysed by 1,4-alpha-glucan branching enzyme: AGBE (134746722).
- L-Aspartate <=> beta-Alanine. L-Aspartate <=> beta-Alanine + CO2 (R00489, EC 4.1.1.11, 4.1.1.15). Catalysed by glutamate decarboxylase: Gad1 (134752943); sulfinoalanine decarboxylase / aspartate 1-decarboxylase: black (134745418), 134755762.
- Phenylpyruvate <=> L-Phenylalanine. L-Phenylalanine + 2-Oxoglutarate <=> Phenylpyruvate + L-Glutamate (R00694, EC 2.6.1.1, 2.6.1.5). Catalysed by tyrosine aminotransferase: Tat (134740668); aspartate aminotransferase, cytoplasmic: Got1 (134754353); aspartate aminotransferase, mitochondrial: Got2 (134740778).
- O-Acetyl-L-serine + Hydrogen sulfide <=> L-Cysteine. O-Acetyl-L-serine + Hydrogen sulfide <=> L-Cysteine + Acetate (R00897, EC 2.5.1.47). Catalysed by cysteine synthase: 134742247.
- 24-Methylenecholesterol <=> 24-epi-Campesterol. 24-Methylenecholesterol + NADPH + H+ <=> 24-epi-Campesterol + NADP+ (R11096, EC 1.3.1.-). Catalysed by Delta24-sterol reductase: 134749338, 134751488.
- trans,trans-Farnesyl diphosphate <=> ditrans,polycis-Polyprenyl diphosphate. trans,trans-Farnesyl diphosphate + n Isopentenyl diphosphate <=> ditrans,polycis-Polyprenyl diphosphate + n Diphosphate (R05556, EC 2.5.1.87). Catalysed by ditrans,polycis-polyprenyl diphosphate synthase: Dhdds (134741314); dehydrodolichyl diphosphate syntase complex subunit NUS1: Tango14 (134744953).
- trans,trans-Farnesyl diphosphate <=> all-trans-Decaprenyl diphosphate. trans,trans-Farnesyl diphosphate + 7 Isopentenyl diphosphate <=> all-trans-Decaprenyl diphosphate + 7 Diphosphate (R09249, EC 2.5.1.91). Catalysed by decaprenyl-diphosphate synthase subunit 1: qless (134743758); decaprenyl-diphosphate synthase subunit 2: Pdss2 (134743161), 134748107, 134748162, 134752681.
- trans,trans-Farnesyl diphosphate <=> S-Farnesyl protein. trans,trans-Farnesyl diphosphate + Protein-cysteine <=> S-Farnesyl protein + Diphosphate (R09844, EC 2.5.1.58). Catalysed by protein farnesyltransferase subunit beta: Fntb (134748121); protein farnesyltransferase/geranylgeranyltransferase type-1 subunit alpha: Fnta (134745005).
- S-Farnesyl protein <=> Protein C-terminal S-farnesyl-L-cysteine. S-Farnesyl protein + H2O <=> Protein C-terminal S-farnesyl-L-cysteine + Peptide (R09845, EC 3.4.24.84). Catalysed by STE24 endopeptidase: 134744923; intramembrane prenyl-peptidase: Sras (134748452).
- Protein C-terminal S-farnesyl-L-cysteine <=> Protein C-terminal S-farnesyl-L-cysteine methyl ester. S-Adenosyl-L-methionine + Protein C-terminal S-farnesyl-L-cysteine <=> S-Adenosyl-L-homocysteine + Protein C-terminal S-farnesyl-L-cysteine methyl ester (R04496, EC 2.1.1.100). Catalysed by protein-S-isoprenylcysteine O-methyltransferase: ste14 (134745802).
- Zymosterol <=> 5alpha-Cholest-8-en-3beta-ol. Zymosterol + NADPH + H+ <=> 5alpha-Cholest-8-en-3beta-ol + NADP+ (R07498, EC 1.3.1.72). Catalysed by Delta24-sterol reductase: 134749338, 134751488.
- Acyl-carrier protein + Malonyl-CoA <=> Malonyl-[acyl-carrier protein]. Malonyl-CoA + Acyl-carrier protein <=> CoA + Malonyl-[acyl-carrier protein] (R01626, EC 2.3.1.39). Catalysed by [acyl-carrier-protein] S-malonyltransferase: beg (134756091).
- Acetyl-CoA + Oxaloacetate <=> Citrate. ATP + Citrate + CoA <=> ADP + Orthophosphate + Acetyl-CoA + Oxaloacetate (R00352, EC 2.3.3.8). Catalysed by ATP citrate (pro-S)-lyase: ATPCL (134752190).
- Acetyl-CoA <=> Malonyl-CoA. ATP + Acetyl-CoA + HCO3- <=> ADP + Orthophosphate + Malonyl-CoA (R00742, EC 6.4.1.2). Catalysed by acetyl-CoA carboxylase / biotin carboxylase 1: ACC (134753616).
- Acetaldehyde <=> Acetate. Acetaldehyde + NAD+ + H2O <=> Acetate + NADH + H+ (R00710, EC 1.2.1.3). Catalysed by aldehyde dehydrogenase (NAD+): 134742642, 134742653, 134743607, 134743608, 134743609, 134743610, Aldh (134749003), Aldh-III (134749541); aldehyde dehydrogenase family 7 member A1: Aldh7A1 (134742024).
- Acetate <=> Acetyl-CoA. ATP + Acetate + CoA <=> AMP + Diphosphate + Acetyl-CoA (R00235, EC 6.2.1.1). Catalysed by acetyl-CoA synthetase: AcCoAS (134754242).
- Propanoyl-CoA + Acetyl-CoA <=> 2-Methylacetoacetyl-CoA. Propanoyl-CoA + Acetyl-CoA <=> CoA + 2-Methylacetoacetyl-CoA (R00927, EC 2.3.1.16). Catalysed by acetyl-CoA acyltransferase 2: 134749284, 134749315, yip2; acetyl-CoA acyltransferase: Mtpbeta.
- trans-Cinnamate <=> Cinnamoyl-CoA. ATP + trans-Cinnamate + CoA <=> AMP + Diphosphate + Cinnamoyl-CoA (R02255, EC 6.2.1.12). Catalysed by 4-coumarate--CoA ligase: 134743349, 134747764, 134747765, 134747766, 134747767, 134747768, 134747980, 134748293, 134748562, 134749868, 134749994, 134750018, 134750030, 134750120, 134750121, 134750190, 134750319, 134750362, 134750364, 134750939, 134751275, 134752506, 134752507, 134752822, 134752923, 134755164, 134755815.
- Very-long-chain acyl-CoA + Malonyl-CoA <=> Very-long-chain 3-oxoacyl-CoA. Very-long-chain acyl-CoA + Malonyl-CoA <=> Very-long-chain 3-oxoacyl-CoA + CO2 + CoA (R10825, EC 2.3.1.199). Catalysed by elongation of very long chain fatty acids protein 6: Baldspot (134743178); elongation of very long chain fatty acids protein 4: 134741383, 134742679, 134742863, 134748625; elongation of very long chain fatty acids protein 7: 134742671, 134742674, 134742677, sit (134742678), 134743038, 134743112, Elovl7 (134743114), 134749301, 134750412.
- Malonyl-CoA <=> Dodecanoyl-[acyl-carrier protein]. Malonyl-CoA + Acetyl-CoA <=> Dodecanoyl-[acyl-carrier protein] (R11671). Catalysed by [acyl-carrier-protein] S-malonyltransferase: beg.
- 4-Hydroxybenzoate + all-trans-Nonaprenyl diphosphate <=> 3-Nonaprenyl-4-hydroxybenzoate. all-trans-Nonaprenyl diphosphate + 4-Hydroxybenzoate <=> Diphosphate + 3-Nonaprenyl-4-hydroxybenzoate (R07273, EC 2.5.1.39). Catalysed by 4-hydroxybenzoate polyprenyltransferase: Coq2.
- L-Aspartate <=> Oxaloacetate. L-Aspartate + 2-Oxoglutarate <=> Oxaloacetate + L-Glutamate (R00355, EC 2.6.1.1). Catalysed by aspartate aminotransferase, cytoplasmic: Got1; aspartate aminotransferase, mitochondrial: Got2.
- Pyruvate <=> Phosphoenolpyruvate. ATP + Pyruvate <=> ADP + Phosphoenolpyruvate (R00200, EC 2.7.1.40). Catalysed by pyruvate kinase: 134740624, 134743357, 134743371, 134743499.
- Pyruvate <=> Acetyl-CoA. Pyruvate + CoA + NAD+ <=> Acetyl-CoA + CO2 + NADH + H+ (R00209, EC 1.2.1.104). Catalysed by pyruvate dehydrogenase E1 component subunit alpha: 134747267, 134747268; pyruvate dehydrogenase E1 component subunit beta: Pdhb (134751965); dihydrolipoyl dehydrogenase: DLDH; pyruvate dehydrogenase E2 component (dihydrolipoyllysine-residue acetyltransferase): muc (134746570).
- Oxaloacetate <=> Phosphoenolpyruvate. GTP + Oxaloacetate <=> GDP + Phosphoenolpyruvate + CO2 (R00431, EC 4.1.1.32). Catalysed by phosphoenolpyruvate carboxykinase (GTP): 134750865.
- Oxaloacetate <=> Phosphoenolpyruvate. ITP + Oxaloacetate <=> IDP + Phosphoenolpyruvate + CO2 (R00726, EC 4.1.1.32). Catalysed by phosphoenolpyruvate carboxykinase (GTP): 134750865.
- Caffeate <=> Caffeoyl-CoA. ATP + Caffeate + CoA <=> AMP + Diphosphate + Caffeoyl-CoA (R01943, EC 6.2.1.12). Catalysed by 4-coumarate--CoA ligase: 134743349, 134747764, 134747765, 134747766, 134747767, 134747768, 134747980, 134748293, 134748562, 134749868, 134749994, 134750018, 134750030, 134750120, 134750121, 134750190, 134750319, 134750362, 134750364, 134750939, 134751275, 134752506, 134752507, 134752822, 134752923, 134755164, 134755815.
- Ferulate <=> Feruloyl-CoA. ATP + Ferulate + CoA <=> AMP + Diphosphate + Feruloyl-CoA (R02194, EC 6.2.1.12). Catalysed by 4-coumarate--CoA ligase: 134743349, 134747764, 134747765, 134747766, 134747767, 134747768, 134747980, 134748293, 134748562, 134749868, 134749994, 134750018, 134750030, 134750120, 134750121, 134750190, 134750319, 134750362, 134750364, 134750939, 134751275, 134752506, 134752507, 134752822, 134752923, 134755164, 134755815.
- Sinapyl alcohol <=> Syringyl lignin (R03919, EC 1.11.1.7). Catalysed by peroxiredoxin 6: Prx6a (134754003).
- Sinapate <=> Sinapoyl-CoA. ATP + Sinapate + CoA <=> AMP + Diphosphate + Sinapoyl-CoA (R02221, EC 6.2.1.12). Catalysed by 4-coumarate--CoA ligase: 134743349, 134747764, 134747765, 134747766, 134747767, 134747768, 134747980, 134748293, 134748562, 134749868, 134749994, 134750018, 134750030, 134750120, 134750121, 134750190, 134750319, 134750362, 134750364, 134750939, 134751275, 134752506, 134752507, 134752822, 134752923, 134755164, 134755815.
- 5-Hydroxyferulic acid <=> 5-Hydroxyferuloyl-CoA. 5-Hydroxyferulic acid + CoA + ATP <=> 5-Hydroxyferuloyl-CoA + AMP + Diphosphate (R06583, EC 6.2.1.12). Catalysed by 4-coumarate--CoA ligase: 134743349, 134747764, 134747765, 134747766, 134747767, 134747768, 134747980, 134748293, 134748562, 134749868, 134749994, 134750018, 134750030, 134750120, 134750121, 134750190, 134750319, 134750362, 134750364, 134750939, 134751275, 134752506, 134752507, 134752822, 134752923, 134755164, 134755815.
- 3,4-Dihydroxy-L-phenylalanine <=> Dopamine. 3,4-Dihydroxy-L-phenylalanine <=> Dopamine + CO2 (R02080, EC 4.1.1.28). Catalysed by aromatic-L-amino-acid/L-tryptophan decarboxylase: amd, 134741062.
- Dopamine <=> 3,4-Dihydroxyphenylacetaldehyde. Dopamine + H2O + Oxygen <=> 3,4-Dihydroxyphenylacetaldehyde + Ammonia + Hydrogen peroxide (R04300, EC 1.4.3.4). Catalysed by monoamine oxidase: shps (134755615).
- L-Tyrosine <=> 3,4-Dihydroxy-L-phenylalanine. L-Tyrosine + Oxygen <=> 3,4-Dihydroxy-L-phenylalanine + H2O (R00731, EC 1.14.18.1). Catalysed by tyrosinase: PPO1 (134749912), PPO2 (134749984).
- L-Tyrosine <=> 3-(4-Hydroxyphenyl)pyruvate. L-Tyrosine + 2-Oxoglutarate <=> 3-(4-Hydroxyphenyl)pyruvate + L-Glutamate (R00734, EC 2.6.1.1, 2.6.1.5). Catalysed by tyrosine aminotransferase: Tat; aspartate aminotransferase, cytoplasmic: Got1; aspartate aminotransferase, mitochondrial: Got2.
- L-Tyrosine <=> Tyramine. L-Tyrosine <=> Tyramine + CO2 (R00736, EC 4.1.1.28). Catalysed by aromatic-L-amino-acid/L-tryptophan decarboxylase: amd, 134741062.
- Tyramine <=> Dopamine. Tyramine + Oxygen + NADH + H+ <=> Dopamine + NAD+ + H2O (R02383, EC 1.14.18.1). Catalysed by tyrosinase: PPO1, PPO2.
- L-Tyrosine <=> 3,4-Dihydroxy-L-phenylalanine. L-Tyrosine + Tetrahydrobiopterin + Oxygen <=> 3,4-Dihydroxy-L-phenylalanine + 4a-Hydroxytetrahydrobiopterin (R07212, EC 1.14.16.2). Catalysed by tyrosine 3-monooxygenase: ple (134754477).
- Coniferyl alcohol <=> Guaiacyl lignin (R02596, EC 1.11.1.7). Catalysed by peroxiredoxin 6: Prx6a.
- 4-Coumaryl alcohol <=> p-Hydroxyphenyl lignin (R04007, EC 1.11.1.7). Catalysed by peroxiredoxin 6: Prx6a.
- Dimethylallyl diphosphate <=> tRNA containing 6-isopentenyladenosine. Dimethylallyl diphosphate + tRNA adenine <=> Diphosphate + tRNA containing 6-isopentenyladenosine (R01122, EC 2.5.1.75). Catalysed by tRNA dimethylallyltransferase: 134745373.
- Menaquinol <=> 2,3-Epoxymenaquinone. 2,3-Epoxymenaquinone + Gla protein + H2O <=> Menaquinol + Gla protein precursor + CO2 + Oxygen (R09991, EC 4.1.1.90). Catalysed by vitamin K-dependent gamma-carboxylase: 134742744.
- Menaquinone <=> 2,3-Epoxymenaquinone. 2,3-Epoxymenaquinone + Dithiothreitol <=> Menaquinone + Oxidized dithiothreitol + H2O (R09992, EC 1.17.4.4). Catalysed by vitamin-K-epoxide reductase (warfarin-sensitive): Vkor (134746095).
- Phylloquinone <=> Vitamin K1 epoxide. Phylloquinone + Oxidized dithiothreitol + H2O <=> Vitamin K1 epoxide + Dithiothreitol (R03511, EC 1.17.4.4). Catalysed by vitamin-K-epoxide reductase (warfarin-sensitive): Vkor.
- Phylloquinol <=> Vitamin K1 epoxide. Gla protein + Vitamin K1 epoxide + H2O <=> Gla protein precursor + Phylloquinol + CO2 + Oxygen (R05144, EC 4.1.1.90). Catalysed by vitamin K-dependent gamma-carboxylase: 134742744.
- L-Histidine <=> Histamine. L-Histidine <=> Histamine + CO2 (R01167, EC 4.1.1.22). Catalysed by histidine decarboxylase: Hdc (134752957).
- L-Glutamate <=> 2-Oxoglutarate. 2 L-Glutamate + NAD+ <=> L-Glutamine + 2-Oxoglutarate + NADH + H+ (R00093, EC 1.4.1.14). Catalysed by glutamate synthase (NADH): Gogat (134743182).
- 2-Oxoglutarate <=> Succinyl-CoA. 2-Oxoglutarate + CoA + NAD+ <=> Succinyl-CoA + CO2 + NADH + H+ (R08549, EC 1.2.1.105). Catalysed by 2-oxoglutarate dehydrogenase E1 component: 134742340, Nc73EF (134742897); dihydrolipoyl dehydrogenase: DLDH; 2-oxoglutarate dehydrogenase E2 component (dihydrolipoamide succinyltransferase): 134748508, 134752230.
- L-Glutamate <=> L-Glutamyl 5-phosphate. ATP + L-Glutamate <=> ADP + L-Glutamyl 5-phosphate (R00239, EC 2.7.2.11). Catalysed by delta-1-pyrroline-5-carboxylate synthetase: P5CS (134744556).
- Uroporphyrinogen I <=> Coproporphyrinogen I. Uroporphyrinogen I <=> Coproporphyrinogen I + 4 CO2 (R04972, EC 4.1.1.37). Catalysed by uroporphyrinogen decarboxylase: Urod.
- Coproporphyrinogen III <=> Coproporphyrin III. Coproporphyrinogen III + 3 Oxygen <=> Coproporphyrin III + 3 Hydrogen peroxide (R04178, EC 1.3.3.15). Catalysed by protoporphyrinogen/coproporphyrinogen III oxidase: Ppox.
- Heme <=> Biliverdin. Heme + 3 [Reduced NADPH---hemoprotein reductase] + 3 Oxygen <=> Biliverdin + CO + Fe2+ + 3 [Oxidized NADPH---hemoprotein reductase] + 3 H2O (R00311, EC 1.14.14.18). Catalysed by heme oxygenase 2: Ho (134754643).
- Heme <=> Heme O. Heme + H2O + trans,trans-Farnesyl diphosphate <=> Heme O + Diphosphate (R07411, EC 2.5.1.141). Catalysed by heme o synthase: Cox10 (134742176).
- Heme O <=> Heme A. Heme O + H2O + 2 Acceptor <=> Heme A + 2 Reduced acceptor (R07412, EC 1.17.99.9). Catalysed by heme a synthase: 134745053.
- 3-Phospho-D-glycerate <=> 3-Phospho-D-glyceroyl phosphate. ATP + 3-Phospho-D-glycerate <=> ADP + 3-Phospho-D-glyceroyl phosphate (R01512, EC 2.7.2.3). Catalysed by phosphoglycerate kinase: Pgk (134755174).
- 3-Phospho-D-glycerate <=> 3-Phosphonooxypyruvate. 3-Phospho-D-glycerate + NAD+ <=> 3-Phosphonooxypyruvate + NADH + H+ (R01513, EC 1.1.1.95). Catalysed by D-3-phosphoglycerate dehydrogenase / 2-oxoglutarate reductase: 134754383.
- L-Serine <=> Pyruvate. L-Serine <=> Pyruvate + Ammonia (R00220, EC 4.3.1.19). Catalysed by threonine dehydratase: 134748181, 134748307, 134748450, 134748663.
- L-Serine <=> O-Phospho-L-serine. O-Phospho-L-serine + H2O <=> L-Serine + Orthophosphate (R00582, EC 3.1.3.3). Catalysed by phosphoserine phosphatase: aay (134746216).
- O-Phospho-L-serine <=> 3-Phosphonooxypyruvate. O-Phospho-L-serine + 2-Oxoglutarate <=> 3-Phosphonooxypyruvate + L-Glutamate (R04173, EC 2.6.1.52). Catalysed by phosphoserine aminotransferase: Psat1 (134743614).
- L-Serine <=> L-Cysteine. L-Serine + Hydrogen sulfide <=> L-Cysteine + H2O (R00891, EC 4.2.1.22). Catalysed by cystathionine beta-synthase: 134748299, 134748533.
- L-Serine <=> L-Cystathionine. L-Serine + L-Homocysteine <=> L-Cystathionine + H2O (R01290, EC 4.2.1.22). Catalysed by cystathionine beta-synthase: 134748299, 134748533.
- L-Cystathionine <=> L-Cysteine. L-Cystathionine + H2O <=> L-Cysteine + Ammonia + 2-Oxobutanoate (R01001, EC 4.4.1.1). Catalysed by cystathionine gamma-lyase: Cth (134755778).
- L-Cystathionine <=> L-Homocysteine. L-Cystathionine + H2O <=> L-Homocysteine + Ammonia + Pyruvate (R01286, EC 4.4.1.13). Catalysed by kynurenine---oxoglutarate transaminase / cysteine-S-conjugate beta-lyase / glutamine---phenylpyruvate transaminase: Kyat (134755171).
- 2-Oxo-5-methylthiopentanoic acid <=> Homomethionine. 2-Oxo-5-methylthiopentanoic acid + L-Amino acid <=> Homomethionine + 2-Oxo acid (R08622, EC 2.6.1.-). Catalysed by branched-chain amino acid aminotransferase: Bcat.
- L-Homocysteine <=> L-Methionine. S-Methyl-L-methionine + L-Homocysteine <=> 2 L-Methionine (R11063, EC 2.1.1.10). Catalysed by homocysteine S-methyltransferase: 134741076.
- D-Glycerate <=> 2-Phospho-D-glycerate. D-Glycerate + ATP <=> 2-Phospho-D-glycerate + ADP (R08572, EC 2.7.1.165). Catalysed by glycerate 2-kinase: 134750724.
- 2-Phospho-D-glycerate <=> Phosphoenolpyruvate. 2-Phospho-D-glycerate <=> Phosphoenolpyruvate + H2O (R00658, EC 4.2.1.11). Catalysed by enolase 1/2/3: Eno (134746153).
- 2-Phospho-D-glycerate <=> 3-Phospho-D-glycerate (R01518, EC 5.4.2.11). Catalysed by 2,3-bisphosphoglycerate-dependent phosphoglycerate mutase: Pglym (134750054), 134750055.
- Ammonia <=> L-Glutamine. L-Glutamine + H2O <=> L-Glutamate + Ammonia (R00256, EC 3.5.1.2, 6.3.5.5). Catalysed by glutaminase: GLS (134755763); carbamoyl-phosphate synthase / aspartate carbamoyltransferase / dihydroorotase: rudimentary.
- L-Proline <=> (S)-1-Pyrroline-5-carboxylate. L-Proline + NAD+ <=> (S)-1-Pyrroline-5-carboxylate + NADH + H+ (R01248, EC 1.5.1.2). Catalysed by pyrroline-5-carboxylate reductase: P5cr (134751463), P5cr-2 (134751469).
- L-Proline <=> (S)-1-Pyrroline-5-carboxylate. L-Proline + NADP+ <=> (S)-1-Pyrroline-5-carboxylate + NADPH + H+ (R01251, EC 1.5.1.2). Catalysed by pyrroline-5-carboxylate reductase: P5cr, P5cr-2.
- L-Proline <=> (S)-1-Pyrroline-5-carboxylate. L-Proline + Quinone <=> (S)-1-Pyrroline-5-carboxylate + Hydroquinone (R01253, EC 1.5.5.2). Catalysed by proline dehydrogenase: slgA (134750066).
- ATP + Glycerol <=> ADP + sn-Glycerol 3-phosphate (R00847, EC 2.7.1.30). Catalysed by glycerol kinase: Gk-2 (134742110), Gk1 (134753894), Gk2 (134754275).
- ADP <=> ATP. ATP + H2O <=> ADP + Orthophosphate (R00086, EC 3.6.1.15). Catalysed by nucleoside-triphosphatase: 134743877.
- ATP + 1-Acylglycerol <=> ADP + 1-Acyl-sn-glycerol 3-phosphate (R02757, EC 2.7.1.94). Catalysed by acylglycerol kinase: Mulk (134746275).
- Links 1-Acylglycerol and Glycerol. 1-Acylglycerol + H2O <=> Glycerol + Fatty acid (R01351, EC 3.1.1.23). Catalysed by abhydrolase domain-containing protein 16A: 134754482.
- Links Glycerol and D-Glyceraldehyde. Glycerol + NAD+ <=> D-Glyceraldehyde + NADH + H+ (R01036, EC 1.1.1.21). Catalysed by aldehyde reductase: 134752012, 134752014.
- Links D-Glyceraldehyde and D-Glycerate. D-Glyceraldehyde + NAD+ + H2O <=> D-Glycerate + NADH + H+ (R01752, EC 1.2.1.3). Catalysed by aldehyde dehydrogenase (NAD+): 134742642, 134742653, 134743607, 134743608, 134743609, 134743610, Aldh, Aldh-III; aldehyde dehydrogenase family 7 member A1: Aldh7A1.
- Links Triacylglycerol and 1,2-Diacyl-sn-glycerol. Triacylglycerol + H2O <=> 1,2-Diacyl-sn-glycerol + Fatty acid (R02250, EC 3.1.1.3). Catalysed by bile salt-stimulated lipase: 134742900, 134742901, 134744589; pancreatic triacylglycerol lipase: 134743015, 134743028; pancreatic lipase-related protein 2: 134750977, 134751312.
- 1,2-Diacyl-sn-glycerol <=> Phosphatidate. Phosphatidate + H2O <=> 1,2-Diacyl-sn-glycerol + Orthophosphate (R02239, EC 3.1.3.4). Catalysed by phospholipid phosphatase: 134749271, 134749334, 134749391, 134749431, 134749434, 134749601, 134749602; phosphatidate phosphatase LPIN: Lpin (134755949); diacylglycerol diphosphate phosphatase / phosphatidate phosphatase: 134752268.
- Phosphatidylserine <=> Phosphatidylethanolamine. Phosphatidylserine <=> Phosphatidylethanolamine + CO2 (R02055, EC 4.1.1.65). Catalysed by phosphatidylserine decarboxylase: Pisd (134753113).
- Phosphatidylethanolamine <=> Phosphatidate. Phosphatidylethanolamine + H2O <=> Ethanolamine + Phosphatidate (R02051, EC 3.1.4.4). Catalysed by phospholipase D1/2: Pld (134741390); phospholipase D3/4: 134744579.
